Pathway: 2-Oxocarboxylic acid metabolism - Shewanella japonica
KEGG pathway sja01210
Organism: Shewanella japonica (Prokaryotes > Bacteria > other Gammaproteobacteria > Shewanella)
The steps and any description are KEGG's general ones. This genome's genes are matched to them by orthology.
Class: Pathway map

2-Oxocarboxylic acids, also called 2-oxo acids and alpha-keto acids, are the most elementary set of metabolites that includes pyruvate (2-oxopropanoate), 2-oxobutanoate, oxaloacetate (2-oxosuccinate) and 2-oxoglutarate. This diagram illustrates the architecture of chain extension and modification reaction modules for 2-oxocarboxylic acids. The chain extension module RM001 is a tricarboxylic pathway where acetyl-CoA derived carbon is used to extend the chain length by one. The chain modification modules RM002 (including RM032) and RM033, together with a reductive amination step (RC00006 or RC00036), generate basic and branched-chain amino acids, respectively. The modification module RM030 is used in the biosynthesis of glucosinolates, a class of plant secondary metabolites, for conversion to oxime followed by addition of thio-glucose moiety. Furthermore, the chain extension from 2-oxoadipate to 2-oxosuberate is followed by coenzyme B biosynthesis in methonogenic archaea.

Valine/isoleucine biosynthesis, pyruvate => valine / 2-oxobutanoate => isoleucine (module M00019, complete in this genome)
1) Pyruvate => (S)-2-Acetolactate. (S)-2-Acetolactate + CO2 <=> 2 Pyruvate (R00226, EC 2.2.1.6). Catalysed by acetolactate synthase I/II/III large subunit: SJ2017_2341, SJ2017_3814; acetolactate synthase I/III small subunit: SJ2017_2342; acetolactate synthase II small subunit: SJ2017_3813.
2) (S)-2-Acetolactate <=> 3-Hydroxy-3-methyl-2-oxobutanoic acid (R05071, EC 1.1.1.86). Catalysed by ketol-acid reductoisomerase: SJ2017_3815.
3) 3-Hydroxy-3-methyl-2-oxobutanoic acid => (R)-2,3-Dihydroxy-3-methylbutanoate. (R)-2,3-Dihydroxy-3-methylbutanoate + NADP+ <=> 3-Hydroxy-3-methyl-2-oxobutanoic acid + NADPH + H+ (R04440, EC 1.1.1.86). Catalysed by ketol-acid reductoisomerase: SJ2017_3815.
Alternative to steps 2-3: (S)-2-Acetolactate => (R)-2,3-Dihydroxy-3-methylbutanoate. (R)-2,3-Dihydroxy-3-methylbutanoate + NADP+ <=> (S)-2-Acetolactate + NADPH + H+ (R04439, EC 1.1.1.86). Catalysed by ketol-acid reductoisomerase: SJ2017_3815.
4) (R)-2,3-Dihydroxy-3-methylbutanoate => 3-Methyl-2-oxobutanoic acid. (R)-2,3-Dihydroxy-3-methylbutanoate <=> 3-Methyl-2-oxobutanoic acid + H2O (R04441, EC 4.2.1.9). Catalysed by dihydroxy-acid dehydratase: SJ2017_3811.
5) 3-Methyl-2-oxobutanoic acid <=> L-Valine. L-Valine + 2-Oxoglutarate <=> 3-Methyl-2-oxobutanoic acid + L-Glutamate (R01214, EC 2.6.1.42). Catalysed by branched-chain amino acid aminotransferase: SJ2017_3812, SJ2017_3825.
6) New starting compound: 2-Oxobutanoate => (S)-2-Aceto-2-hydroxybutanoate. Pyruvate + 2-Oxobutanoate <=> (S)-2-Aceto-2-hydroxybutanoate + CO2 (R08648, EC 2.2.1.6). Catalysed by acetolactate synthase I/II/III large subunit: SJ2017_2341, SJ2017_3814; acetolactate synthase I/III small subunit: SJ2017_2342; acetolactate synthase II small subunit: SJ2017_3813.
7) (S)-2-Aceto-2-hydroxybutanoate <=> (R)-3-Hydroxy-3-methyl-2-oxopentanoate (R05069, EC 1.1.1.86). Catalysed by ketol-acid reductoisomerase: SJ2017_3815.
8) (R)-3-Hydroxy-3-methyl-2-oxopentanoate => (R)-2,3-Dihydroxy-3-methylpentanoate. (R)-2,3-Dihydroxy-3-methylpentanoate + NADP+ <=> (R)-3-Hydroxy-3-methyl-2-oxopentanoate + NADPH + H+ (R05068, EC 1.1.1.86). Catalysed by ketol-acid reductoisomerase: SJ2017_3815.
9) (R)-2,3-Dihydroxy-3-methylpentanoate => (S)-3-Methyl-2-oxopentanoic acid. (R)-2,3-Dihydroxy-3-methylpentanoate <=> (S)-3-Methyl-2-oxopentanoic acid + H2O (R05070, EC 4.2.1.9). Catalysed by dihydroxy-acid dehydratase: SJ2017_3811.
10) (S)-3-Methyl-2-oxopentanoic acid <=> L-Isoleucine. L-Isoleucine + 2-Oxoglutarate <=> (S)-3-Methyl-2-oxopentanoic acid + L-Glutamate (R02199, EC 2.6.1.42). Catalysed by branched-chain amino acid aminotransferase: SJ2017_3812, SJ2017_3825.

Citrate cycle, first carbon oxidation, oxaloacetate => 2-oxoglutarate (module M00010, complete in this genome)
1) Oxaloacetate + Acetyl-CoA => Citrate. Citrate + CoA <=> Acetyl-CoA + H2O + Oxaloacetate (R00351, EC 2.3.3.1, 2.3.3.5). Catalysed by citrate synthase: SJ2017_2437; 2-methylcitrate synthase: SJ2017_1627.
2) Citrate => Isocitrate. Citrate <=> cis-Aconitate + H2O (R01325, EC 4.2.1.3). Catalysed by aconitate hydratase 2 / 2-methylisocitrate dehydratase: SJ2017_0420. Then: Isocitrate <=> cis-Aconitate + H2O (R01900, EC 4.2.1.3). Catalysed by aconitate hydratase 2 / 2-methylisocitrate dehydratase: SJ2017_0420. Alternatively: Citrate <=> Isocitrate (R01324, EC 4.2.1.3). Catalysed by aconitate hydratase 2 / 2-methylisocitrate dehydratase: SJ2017_0420.
3) Isocitrate => 2-Oxoglutarate. Isocitrate + NADP+ <=> Oxalosuccinate + NADPH + H+ (R01899, EC 1.1.1.42). Catalysed by isocitrate dehydrogenase: SJ2017_1769. Then: Oxalosuccinate <=> 2-Oxoglutarate + CO2 (R00268, EC 1.1.1.42). Catalysed by isocitrate dehydrogenase: SJ2017_1769. Alternatively: Isocitrate + NADP+ <=> 2-Oxoglutarate + CO2 + NADPH + H+ (R00267, EC 1.1.1.42). Catalysed by isocitrate dehydrogenase: SJ2017_1769. Alternatively: Isocitrate + NAD+ <=> 2-Oxoglutarate + CO2 + NADH + H+ (R00709, EC 1.1.1.41). Catalysed by isocitrate dehydrogenase (NAD+): SJ2017_2883.

Ornithine biosynthesis, glutamate => ornithine (module M00028, complete in this genome)
1) L-Glutamate => N-Acetyl-L-glutamate. Acetyl-CoA + L-Glutamate <=> CoA + N-Acetyl-L-glutamate (R00259, EC 2.3.1.1). Catalysed by amino-acid N-acetyltransferase: SJ2017_0368.
2) N-Acetyl-L-glutamate => N-Acetyl-L-glutamate 5-phosphate. ATP + N-Acetyl-L-glutamate <=> ADP + N-Acetyl-L-glutamate 5-phosphate (R02649, EC 2.7.2.8). Catalysed by acetylglutamate kinase: SJ2017_3951.
3) N-Acetyl-L-glutamate 5-phosphate => N-Acetyl-L-glutamate 5-semialdehyde. N-Acetyl-L-glutamate 5-semialdehyde + Orthophosphate + NADP+ <=> N-Acetyl-L-glutamate 5-phosphate + NADPH + H+ (R03443, EC 1.2.1.38). Catalysed by N-acetyl-gamma-glutamyl-phosphate reductase: SJ2017_3952.
4) N-Acetyl-L-glutamate 5-semialdehyde => N-Acetylornithine. N-Acetylornithine + 2-Oxoglutarate <=> N-Acetyl-L-glutamate 5-semialdehyde + L-Glutamate (R02283, EC 2.6.1.11). Catalysed by acetylornithine/N-succinyldiaminopimelate aminotransferase: SJ2017_3555.
5) N-Acetylornithine => L-Ornithine. N-Acetylornithine + H2O <=> Acetate + L-Ornithine (R00669, EC 3.5.1.16). Catalysed by acetylornithine deacetylase: SJ2017_3953.

Leucine biosynthesis, 2-oxoisovalerate => 2-oxoisocaproate (module M00432, complete in this genome)
1) 3-Methyl-2-oxobutanoic acid + Acetyl-CoA => alpha-Isopropylmalate. alpha-Isopropylmalate + CoA <=> Acetyl-CoA + 3-Methyl-2-oxobutanoic acid + H2O (R01213, EC 2.3.3.13). Catalysed by 2-isopropylmalate synthase: SJ2017_0373.
2) alpha-Isopropylmalate => (2R,3S)-3-Isopropylmalate. alpha-Isopropylmalate <=> 2-Isopropylmaleate + H2O (R03968, EC 4.2.1.33). Catalysed by 3-isopropylmalate/(R)-2-methylmalate dehydratase large subunit: SJ2017_0375; 3-isopropylmalate/(R)-2-methylmalate dehydratase small subunit: SJ2017_0376. Then: (2R,3S)-3-Isopropylmalate <=> 2-Isopropylmaleate + H2O (R04001, EC 4.2.1.33). Catalysed by 3-isopropylmalate/(R)-2-methylmalate dehydratase large subunit: SJ2017_0375; 3-isopropylmalate/(R)-2-methylmalate dehydratase small subunit: SJ2017_0376.
3) (2R,3S)-3-Isopropylmalate => 4-Methyl-2-oxopentanoate. (2R,3S)-3-Isopropylmalate + NAD+ <=> (2S)-2-Isopropyl-3-oxosuccinate + NADH + H+ (R04426, EC 1.1.1.85). Catalysed by 3-isopropylmalate dehydrogenase: SJ2017_0374. Then: 4-Methyl-2-oxopentanoate + CO2 <=> (2S)-2-Isopropyl-3-oxosuccinate (R01652). Non-enzymatic.

Isoleucine biosynthesis, pyruvate => 2-oxobutanoate (module M00535, partly present)
1) Pyruvate => (R)-2-Methylmalate. Reaction R07399. No gene is listed for this step.
2) (R)-2-Methylmalate => 2-Methylmaleate. (R)-2-Methylmalate <=> 2-Methylmaleate + H2O (R03896, EC 4.2.1.35). Catalysed by 3-isopropylmalate/(R)-2-methylmalate dehydratase large subunit: SJ2017_0375; 3-isopropylmalate/(R)-2-methylmalate dehydratase small subunit: SJ2017_0376.
3) 2-Methylmaleate => D-erythro-3-Methylmalate. 2-Methylmaleate + H2O <=> D-erythro-3-Methylmalate (R03898, EC 4.2.1.35). Catalysed by 3-isopropylmalate/(R)-2-methylmalate dehydratase large subunit: SJ2017_0375; 3-isopropylmalate/(R)-2-methylmalate dehydratase small subunit: SJ2017_0376.
4) D-erythro-3-Methylmalate => 2-Oxobutanoate. 2-Oxobutanoate + CO2 + NADH + H+ <=> D-erythro-3-Methylmalate + NAD+ (R00994, EC 1.1.1.85). Catalysed by 3-isopropylmalate dehydrogenase: SJ2017_0374.

Further reactions
L-Aspartate => 4-Phospho-L-aspartate. ATP + L-Aspartate <=> ADP + 4-Phospho-L-aspartate (R00480, EC 2.7.2.4). Catalysed by aspartate kinase: SJ2017_0706.
4-Phospho-L-aspartate => L-Aspartate 4-semialdehyde. L-Aspartate 4-semialdehyde + Orthophosphate + NADP+ <=> 4-Phospho-L-aspartate + NADPH + H+ (R02291, EC 1.2.1.11). Catalysed by aspartate-semialdehyde dehydrogenase: SJ2017_2757.
2-Oxoglutarate <=> L-Glutamate. L-Alanine + 2-Oxoglutarate <=> Pyruvate + L-Glutamate (R00258, EC 2.6.1.2). Catalysed by alanine-synthesizing transaminase: SJ2017_1981.
Links 2-Oxoglutarate + L-Phenylalanine and L-Glutamate + Phenylpyruvate. L-Phenylalanine + 2-Oxoglutarate <=> Phenylpyruvate + L-Glutamate (R00694, EC 2.6.1.1). Catalysed by aspartate aminotransferase: SJ2017_2123.
Links 2-Oxoglutarate + L-Tyrosine and L-Glutamate + 3-(4-Hydroxyphenyl)pyruvate. L-Tyrosine + 2-Oxoglutarate <=> 3-(4-Hydroxyphenyl)pyruvate + L-Glutamate (R00734, EC 2.6.1.1). Catalysed by aspartate aminotransferase: SJ2017_2123.
2-Oxoglutarate => Succinyl-CoA. 2-Oxoglutarate + CoA + NAD+ <=> Succinyl-CoA + CO2 + NADH + H+ (R08549, EC 1.2.1.105). Catalysed by 2-oxoglutarate dehydrogenase E1 component: SJ2017_2432; dihydrolipoyl dehydrogenase: SJ2017_0416; 2-oxoglutarate dehydrogenase E2 component (dihydrolipoamide succinyltransferase): SJ2017_2431.
2-Oxoadipate => Glutaryl-CoA. 2-Oxoadipate + CoA + NAD+ <=> Glutaryl-CoA + CO2 + NADH + H+ (R01933, EC 1.2.1.-). Catalysed by dihydrolipoyl dehydrogenase: SJ2017_0416; 2-oxoglutarate dehydrogenase E2 component (dihydrolipoamide succinyltransferase): SJ2017_2431.
Pyruvate => Acetyl-CoA. Pyruvate + CoA + NAD+ <=> Acetyl-CoA + CO2 + NADH + H+ (R00209, EC 1.2.1.104). Catalysed by pyruvate dehydrogenase E1 component: SJ2017_0414; dihydrolipoyl dehydrogenase: SJ2017_0416; pyruvate dehydrogenase E2 component (dihydrolipoyllysine-residue acetyltransferase): SJ2017_0415.
3-Methyl-2-oxobutanoic acid => 2-Methylpropanoyl-CoA. 3-Methyl-2-oxobutanoic acid + CoA + NAD+ <=> 2-Methylpropanoyl-CoA + CO2 + NADH + H+ (R01210, EC 1.2.1.25). Catalysed by 2-oxoisovalerate dehydrogenase E1 component subunit alpha: SJ2017_2036; 2-oxoisovalerate dehydrogenase E1 component subunit beta: SJ2017_2037; dihydrolipoyl dehydrogenase: SJ2017_0416; 2-oxoisovalerate dehydrogenase E2 component (dihydrolipoyl transacylase): SJ2017_2038.
2-Oxobutanoate <=> (S)-2-Aminobutanoate. (S)-2-Aminobutanoate + 2-Oxoglutarate <=> 2-Oxobutanoate + L-Glutamate (R10991, EC 2.6.1.42). Catalysed by branched-chain amino acid aminotransferase: SJ2017_3812, SJ2017_3825.
(S)-3-Methyl-2-oxopentanoic acid => (S)-2-Methylbutanoyl-CoA. (S)-3-Methyl-2-oxopentanoic acid + CoA + NAD+ <=> (S)-2-Methylbutanoyl-CoA + CO2 + NADH + H+ (R03171, EC 1.2.1.25). Catalysed by 2-oxoisovalerate dehydrogenase E1 component subunit alpha: SJ2017_2036; 2-oxoisovalerate dehydrogenase E1 component subunit beta: SJ2017_2037; dihydrolipoyl dehydrogenase: SJ2017_0416; 2-oxoisovalerate dehydrogenase E2 component (dihydrolipoyl transacylase): SJ2017_2038.
Oxaloacetate <=> L-Aspartate. L-Aspartate + 2-Oxoglutarate <=> Oxaloacetate + L-Glutamate (R00355, EC 2.6.1.1). Catalysed by aspartate aminotransferase: SJ2017_2123.
alpha-Isopropylmalate => (2R,3S)-3-Isopropylmalate. (2R,3S)-3-Isopropylmalate <=> alpha-Isopropylmalate (R10170, EC 4.2.1.33). Catalysed by 3-isopropylmalate/(R)-2-methylmalate dehydratase large subunit: SJ2017_0375; 3-isopropylmalate/(R)-2-methylmalate dehydratase small subunit: SJ2017_0376.
(2R,3S)-3-Isopropylmalate => 4-Methyl-2-oxopentanoate. (2R,3S)-3-Isopropylmalate + NAD+ <=> 4-Methyl-2-oxopentanoate + CO2 + NADH + H+ (R10052, EC 1.1.1.85). Catalysed by 3-isopropylmalate dehydrogenase: SJ2017_0374.
4-Methyl-2-oxopentanoate <=> L-Leucine. L-Leucine + 2-Oxoglutarate <=> 4-Methyl-2-oxopentanoate + L-Glutamate (R01090, EC 2.6.1.42). Catalysed by branched-chain amino acid aminotransferase: SJ2017_3812, SJ2017_3825.
4-Methyl-2-oxopentanoate => 3-Methylbutanoyl-CoA. 4-Methyl-2-oxopentanoate + CoA + NAD+ <=> 3-Methylbutanoyl-CoA + CO2 + NADH + H+ (R01651, EC 1.2.1.25). Catalysed by 2-oxoisovalerate dehydrogenase E1 component subunit alpha: SJ2017_2036; 2-oxoisovalerate dehydrogenase E1 component subunit beta: SJ2017_2037; dihydrolipoyl dehydrogenase: SJ2017_0416; 2-oxoisovalerate dehydrogenase E2 component (dihydrolipoyl transacylase): SJ2017_2038.
L-Alanine <=> Pyruvate. L-Alanine + Glyoxylate <=> Pyruvate + Glycine (R00369, EC 2.6.1.44). Catalysed by alanine-glyoxylate transaminase / serine-glyoxylate transaminase / serine-pyruvate transaminase: SJ2017_3809.
2-(2'-Methylthio)ethylmalic acid <=> 3-(2'-Methylthio)ethylmalic acid (R08620, EC 4.2.1.170). Catalysed by 3-isopropylmalate/(R)-2-methylmalate dehydratase large subunit: SJ2017_0375.
Links 2-Oxo-5-methylthiopentanoic acid and Homomethionine. 2-Oxo-5-methylthiopentanoic acid + L-Amino acid <=> Homomethionine + 2-Oxo acid (R08622, EC 2.6.1.-). Catalysed by branched-chain amino acid aminotransferase: SJ2017_3812, SJ2017_3825.
2-(3'-Methylthio)propylmalic acid <=> 3-(3'-Methylthio)propylmalic acid (R08624, EC 4.2.1.170). Catalysed by 3-isopropylmalate/(R)-2-methylmalate dehydratase large subunit: SJ2017_0375.
Links 2-Oxo-6-methylthiohexanoic acid and Dihomomethionine. 2-Oxo-6-methylthiohexanoic acid + L-Amino acid <=> Dihomomethionine + 2-Oxo acid (R08626, EC 2.6.1.-). Catalysed by branched-chain amino acid aminotransferase: SJ2017_3812, SJ2017_3825.
2-(4'-Methylthio)butylmalic acid <=> 3-(4'-Methylthio)butylmalic acid (R08628, EC 4.2.1.170). Catalysed by 3-isopropylmalate/(R)-2-methylmalate dehydratase large subunit: SJ2017_0375.
2-(5'-Methylthio)pentylmalic acid <=> 3-(5'-Methylthio)pentylmalic acid (R08634, EC 4.2.1.170). Catalysed by 3-isopropylmalate/(R)-2-methylmalate dehydratase large subunit: SJ2017_0375.
2-(6'-Methylthio)hexylmalic acid <=> 3-(6'-Methylthio)hexylmalic acid (R08641, EC 4.2.1.170). Catalysed by 3-isopropylmalate/(R)-2-methylmalate dehydratase large subunit: SJ2017_0375.
2-(7'-Methylthio)heptylmalic acid <=> 3-(7'-Methylthio)heptylmalic acid (R08645, EC 4.2.1.170). Catalysed by 3-isopropylmalate/(R)-2-methylmalate dehydratase large subunit: SJ2017_0375.

Modules complete in this genome
Valine/isoleucine biosynthesis, pyruvate => valine / 2-oxobutanoate => isoleucine (M00019)
Ornithine biosynthesis, glutamate => ornithine (M00028)
Citrate cycle, first carbon oxidation, oxaloacetate => 2-oxoglutarate (M00010)
Citrate cycle, second carbon oxidation, 2-oxoglutarate => oxaloacetate (M00011)
Leucine biosynthesis, 2-oxoisovalerate => 2-oxoisocaproate (M00432)
Pyruvate oxidation, pyruvate => acetyl-CoA (M00307)

Related pathways
Citrate cycle (TCA cycle); Arginine biosynthesis; Alanine, aspartate and glutamate metabolism; Glycine, serine and threonine metabolism; Cysteine and methionine metabolism; Valine, leucine and isoleucine biosynthesis; Lysine biosynthesis; Lysine degradation; Pyruvate metabolism; Propanoate metabolism; Methane metabolism
